Alcanivorax-pacificus (paromita98/RECONSTRUCTION-OF-GENOME-SCALE-METABOLIC-MODEL): mevalonate pathway II (archaea)
Organism: Isoalcanivorax pacificus
5 reactions and 6 genes.

1. Acetyl-CoA:acetyl-CoA C-acetyltransferase (rxn00178_c0), EC 2.3.1.16, 2.3.1.9
   2 Acetyl-CoA ⇌ CoA + Acetoacetyl-CoA  (cytosol)
   Genes: NZ_CP004387_1_1227813_1226635 or NZ_CP004387_1_124381_123227 or NZ_CP004387_1_2464386_2463169 or NZ_CP004387_1_2850928_2852100 or NZ_CP004387_1_2972515_2971325
   KEGG R00238; MetaNetX MNXR95194

2. Isopentenyl-diphosphate delta3-delta2-isomerase (rxn00830_c0), EC 5.3.3.2
   Isopentenyldiphosphate ⇌ DMAPP  (cytosol)
   KEGG R01123; MetaNetX MNXR100796

3. butanoyl-CoA:acetyl-CoA C-butanoyltransferase (rxn00874_c0), EC 2.3.1.16
   Acetyl-CoA + Butyryl-CoA ⇌ CoA + 3-Oxohexanoyl-CoA  (cytosol)
   KEGG R01177; MetaNetX MNXR95196

4. (R)-Mevalonate:NADP+ oxidoreductase (CoA acylating) (rxn01501_c0), EC 1.1.1.34
   2 H+ + 2 NADPH + HMG-CoA → 2 NADP + CoA + Mevalonic acid  (cytosol)
   Genes: NZ_CP004387_1_129575_130849
   KEGG R02082; MetaNetX MNXR107304

5. Isopentenyl phosphate isomerase (rxn13773_c0), EC 5.3.3.2
   Isopentenyl phosphate ⇌ DMAP  (cytosol)